# Metabolic pathways - Aminobacter sp. NyZ550 (part 1 of 5)
KEGG pathway amio01100
Organism: Aminobacter sp. NyZ550 (Prokaryotes > Bacteria > Alphaproteobacteria > Aminobacter)
The steps and any description are KEGG's general ones. This genome's genes are matched to them by orthology.
Only part of this genome's gene assignments is listed here.
Class: Pathway map

Fatty acid biosynthesis, elongation (module M00083, complete in this genome):
(1) Acetyl-[acyl-carrier protein] + Malonyl-[acyl-carrier protein] <=> Acetoacetyl-[acp]. Acetyl-[acyl-carrier protein] + Malonyl-[acyl-carrier protein] <=> Acetoacetyl-[acp] + CO2 + Acyl-carrier protein (R04355, EC 2.3.1.179). Catalysed by 3-oxoacyl-[acyl-carrier-protein] synthase II: fabF (N7E70_022555).
(2) Acetoacetyl-[acp] <=> (3R)-3-Hydroxybutanoyl-[acyl-carrier protein]. Reaction R04533.
(3) (3R)-3-Hydroxybutanoyl-[acyl-carrier protein] <=> But-2-enoyl-[acyl-carrier protein]. (3R)-3-Hydroxybutanoyl-[acyl-carrier protein] <=> But-2-enoyl-[acyl-carrier protein] + H2O (R04428, EC 4.2.1.59). Catalysed by 3-hydroxyacyl-[acyl-carrier protein] dehydratase / trans-2-decenoyl-[acyl-carrier protein] isomerase: fabA (N7E70_000055).
(4) But-2-enoyl-[acyl-carrier protein] <=> Butyryl-[acp]. Butyryl-[acp] + NAD+ <=> But-2-enoyl-[acyl-carrier protein] + NADH + H+ (R04429, EC 1.3.1.9). Catalysed by enoyl-[acyl-carrier protein] reductase I: fabI (N7E70_000065), fabI (N7E70_024135). Alternatively: Butyryl-[acp] + NADP+ <=> But-2-enoyl-[acyl-carrier protein] + NADPH + H+ (R04430, EC 1.3.1.10). Catalysed by enoyl-[acyl-carrier protein] reductase I: fabI.
(5) Butyryl-[acp] + Malonyl-[acyl-carrier protein] <=> 3-Oxohexanoyl-[acp]. Butyryl-[acp] + Malonyl-[acyl-carrier protein] <=> 3-Oxohexanoyl-[acp] + CO2 + Acyl-carrier protein (R04952, EC 2.3.1.179). Catalysed by 3-oxoacyl-[acyl-carrier-protein] synthase II: fabF.
(6) 3-Oxohexanoyl-[acp] <=> (3R)-3-Hydroxyhexanoyl-[acyl-carrier protein]. Reaction R04953.
(7) (3R)-3-Hydroxyhexanoyl-[acyl-carrier protein] <=> trans-Hex-2-enoyl-[acp]. (3R)-3-Hydroxyhexanoyl-[acyl-carrier protein] <=> trans-Hex-2-enoyl-[acp] + H2O (R04954, EC 4.2.1.59). Catalysed by 3-hydroxyacyl-[acyl-carrier protein] dehydratase / trans-2-decenoyl-[acyl-carrier protein] isomerase: fabA.
(8) trans-Hex-2-enoyl-[acp] <=> Hexanoyl-[acp]. Hexanoyl-[acp] + NAD+ <=> trans-Hex-2-enoyl-[acp] + NADH + H+ (R04955, EC 1.3.1.9). Catalysed by enoyl-[acyl-carrier protein] reductase I: fabI. Alternatively: Hexanoyl-[acp] + NADP+ <=> trans-Hex-2-enoyl-[acp] + NADPH + H+ (R04956, EC 1.3.1.10). Catalysed by enoyl-[acyl-carrier protein] reductase I: fabI.
(9) Hexanoyl-[acp] + Malonyl-[acyl-carrier protein] <=> 3-Oxooctanoyl-[acp]. Hexanoyl-[acp] + Malonyl-[acyl-carrier protein] <=> 3-Oxooctanoyl-[acp] + CO2 + Acyl-carrier protein (R04957, EC 2.3.1.179). Catalysed by 3-oxoacyl-[acyl-carrier-protein] synthase II: fabF.
(10) 3-Oxooctanoyl-[acp] <=> (3R)-3-Hydroxyoctanoyl-[acyl-carrier protein]. Reaction R04536.
(11) (3R)-3-Hydroxyoctanoyl-[acyl-carrier protein] <=> trans-Oct-2-enoyl-[acp]. (3R)-3-Hydroxyoctanoyl-[acyl-carrier protein] <=> trans-Oct-2-enoyl-[acp] + H2O (R04537, EC 4.2.1.59). Catalysed by 3-hydroxyacyl-[acyl-carrier protein] dehydratase / trans-2-decenoyl-[acyl-carrier protein] isomerase: fabA.
(12) trans-Oct-2-enoyl-[acp] <=> Octanoyl-[acp]. Octanoyl-[acp] + NAD+ <=> trans-Oct-2-enoyl-[acp] + NADH + H+ (R04958, EC 1.3.1.9). Catalysed by enoyl-[acyl-carrier protein] reductase I: fabI. Alternatively: Octanoyl-[acp] + NADP+ <=> trans-Oct-2-enoyl-[acp] + NADPH + H+ (R04959, EC 1.3.1.10). Catalysed by enoyl-[acyl-carrier protein] reductase I: fabI.
(13) Octanoyl-[acp] + Malonyl-[acyl-carrier protein] <=> 3-Oxodecanoyl-[acp]. Octanoyl-[acp] + Malonyl-[acyl-carrier protein] <=> 3-Oxodecanoyl-[acp] + CO2 + Acyl-carrier protein (R04960, EC 2.3.1.179). Catalysed by 3-oxoacyl-[acyl-carrier-protein] synthase II: fabF.
(14) 3-Oxodecanoyl-[acp] <=> (3R)-3-Hydroxydecanoyl-[acyl-carrier protein]. Reaction R04534.
(15) (3R)-3-Hydroxydecanoyl-[acyl-carrier protein] <=> trans-Dec-2-enoyl-[acp]. (3R)-3-Hydroxydecanoyl-[acyl-carrier protein] <=> trans-Dec-2-enoyl-[acp] + H2O (R04535, EC 4.2.1.59). Catalysed by 3-hydroxyacyl-[acyl-carrier protein] dehydratase / trans-2-decenoyl-[acyl-carrier protein] isomerase: fabA.
(16) trans-Dec-2-enoyl-[acp] <=> Decanoyl-[acp]. Decanoyl-[acp] + NAD+ <=> trans-Dec-2-enoyl-[acp] + NADH + H+ (R04961, EC 1.3.1.9). Catalysed by enoyl-[acyl-carrier protein] reductase I: fabI. Alternatively: Decanoyl-[acp] + NADP+ <=> trans-Dec-2-enoyl-[acp] + NADPH + H+ (R04962, EC 1.3.1.10). Catalysed by enoyl-[acyl-carrier protein] reductase I: fabI.
(17) Decanoyl-[acp] + Malonyl-[acyl-carrier protein] <=> 3-Oxododecanoyl-[acp]. Decanoyl-[acp] + Malonyl-[acyl-carrier protein] <=> 3-Oxododecanoyl-[acp] + CO2 + Acyl-carrier protein (R04963, EC 2.3.1.179). Catalysed by 3-oxoacyl-[acyl-carrier-protein] synthase II: fabF.
(18) 3-Oxododecanoyl-[acp] <=> (3R)-3-Hydroxydodecanoyl-[acyl-carrier protein]. Reaction R04964.
(19) (3R)-3-Hydroxydodecanoyl-[acyl-carrier protein] <=> trans-Dodec-2-enoyl-[acp]. (3R)-3-Hydroxydodecanoyl-[acyl-carrier protein] <=> trans-Dodec-2-enoyl-[acp] + H2O (R04965, EC 4.2.1.59). Catalysed by 3-hydroxyacyl-[acyl-carrier protein] dehydratase / trans-2-decenoyl-[acyl-carrier protein] isomerase: fabA.
(20) trans-Dodec-2-enoyl-[acp] <=> Dodecanoyl-[acyl-carrier protein]. Dodecanoyl-[acyl-carrier protein] + NAD+ <=> trans-Dodec-2-enoyl-[acp] + NADH + H+ (R04724, EC 1.3.1.9). Catalysed by enoyl-[acyl-carrier protein] reductase I: fabI. Alternatively: Dodecanoyl-[acyl-carrier protein] + NADP+ <=> trans-Dodec-2-enoyl-[acp] + NADPH + H+ (R04725, EC 1.3.1.10). Catalysed by enoyl-[acyl-carrier protein] reductase I: fabI.
(21) Dodecanoyl-[acyl-carrier protein] + Malonyl-[acyl-carrier protein] <=> 3-Oxotetradecanoyl-[acp]. Dodecanoyl-[acyl-carrier protein] + Malonyl-[acyl-carrier protein] <=> 3-Oxotetradecanoyl-[acp] + CO2 + Acyl-carrier protein (R04726, EC 2.3.1.179). Catalysed by 3-oxoacyl-[acyl-carrier-protein] synthase II: fabF.
(22) 3-Oxotetradecanoyl-[acp] <=> (3R)-3-Hydroxytetradecanoyl-[acyl-carrier protein]. Reaction R04566.
(23) (3R)-3-Hydroxytetradecanoyl-[acyl-carrier protein] <=> trans-Tetradec-2-enoyl-[acp]. (3R)-3-Hydroxytetradecanoyl-[acyl-carrier protein] <=> trans-Tetradec-2-enoyl-[acp] + H2O (R04568, EC 4.2.1.59). Catalysed by 3-hydroxyacyl-[acyl-carrier protein] dehydratase / trans-2-decenoyl-[acyl-carrier protein] isomerase: fabA.
(24) trans-Tetradec-2-enoyl-[acp] <=> Tetradecanoyl-[acp]. Tetradecanoyl-[acp] + NAD+ <=> trans-Tetradec-2-enoyl-[acp] + NADH + H+ (R04966, EC 1.3.1.9). Catalysed by enoyl-[acyl-carrier protein] reductase I: fabI. Alternatively: Tetradecanoyl-[acp] + NADP+ <=> trans-Tetradec-2-enoyl-[acp] + NADPH + H+ (R04967, EC 1.3.1.10). Catalysed by enoyl-[acyl-carrier protein] reductase I: fabI.
(25) Tetradecanoyl-[acp] + Malonyl-[acyl-carrier protein] <=> 3-Oxohexadecanoyl-[acp]. Tetradecanoyl-[acp] + Malonyl-[acyl-carrier protein] <=> 3-Oxohexadecanoyl-[acp] + CO2 + Acyl-carrier protein (R04968, EC 2.3.1.179). Catalysed by 3-oxoacyl-[acyl-carrier-protein] synthase II: fabF.
(26) 3-Oxohexadecanoyl-[acp] <=> (3R)-3-Hydroxypalmitoyl-[acyl-carrier protein]. Reaction R04543.
(27) (3R)-3-Hydroxypalmitoyl-[acyl-carrier protein] <=> trans-Hexadec-2-enoyl-[acp]. (3R)-3-Hydroxypalmitoyl-[acyl-carrier protein] <=> trans-Hexadec-2-enoyl-[acp] + H2O (R04544, EC 4.2.1.59). Catalysed by 3-hydroxyacyl-[acyl-carrier protein] dehydratase / trans-2-decenoyl-[acyl-carrier protein] isomerase: fabA.
(28) trans-Hexadec-2-enoyl-[acp] <=> Hexadecanoyl-[acp]. Hexadecanoyl-[acp] + NAD+ <=> trans-Hexadec-2-enoyl-[acp] + NADH + H+ (R04969, EC 1.3.1.9). Catalysed by enoyl-[acyl-carrier protein] reductase I: fabI. Alternatively: Hexadecanoyl-[acp] + NADP+ <=> trans-Hexadec-2-enoyl-[acp] + NADPH + H+ (R04970, EC 1.3.1.10). Catalysed by enoyl-[acyl-carrier protein] reductase I: fabI.

beta-Oxidation (module M00087, complete in this genome):
(1) Palmitoyl-CoA <=> trans-Hexadec-2-enoyl-CoA. Palmitoyl-CoA + FAD <=> trans-Hexadec-2-enoyl-CoA + FADH2 (R01279, EC 1.3.8.7). Catalysed by acyl-CoA dehydrogenase: N7E70_009215.
(2) trans-Hexadec-2-enoyl-CoA <=> (S)-3-Hydroxyhexadecanoyl-CoA. (S)-3-Hydroxyhexadecanoyl-CoA <=> trans-Hexadec-2-enoyl-CoA + H2O (R04738, EC 4.2.1.17). Catalysed by 3-hydroxyacyl-CoA dehydrogenase / enoyl-CoA hydratase / 3-hydroxybutyryl-CoA epimerase: N7E70_026370.
(3) (S)-3-Hydroxyhexadecanoyl-CoA <=> 3-Oxopalmitoyl-CoA. (S)-3-Hydroxyhexadecanoyl-CoA + NAD+ <=> 3-Oxopalmitoyl-CoA + NADH + H+ (R04737, EC 1.1.1.35). Catalysed by 3-hydroxyacyl-CoA dehydrogenase / enoyl-CoA hydratase / 3-hydroxybutyryl-CoA epimerase: N7E70_026370.
(4) 3-Oxopalmitoyl-CoA <=> Tetradecanoyl-CoA + Acetyl-CoA. Tetradecanoyl-CoA + Acetyl-CoA <=> CoA + 3-Oxopalmitoyl-CoA (R03991, EC 2.3.1.16). Catalysed by acetyl-CoA acyltransferase: N7E70_017970.
(5) Tetradecanoyl-CoA <=> trans-Tetradec-2-enoyl-CoA. Tetradecanoyl-CoA + FAD <=> trans-Tetradec-2-enoyl-CoA + FADH2 (R03990, EC 1.3.8.7). Catalysed by acyl-CoA dehydrogenase: N7E70_009215.
(6) trans-Tetradec-2-enoyl-CoA <=> (S)-3-Hydroxytetradecanoyl-CoA. (S)-3-Hydroxytetradecanoyl-CoA <=> trans-Tetradec-2-enoyl-CoA + H2O (R04740, EC 4.2.1.17). Catalysed by 3-hydroxyacyl-CoA dehydrogenase / enoyl-CoA hydratase / 3-hydroxybutyryl-CoA epimerase: N7E70_026370.
(7) (S)-3-Hydroxytetradecanoyl-CoA <=> 3-Oxotetradecanoyl-CoA. (S)-3-Hydroxytetradecanoyl-CoA + NAD+ <=> 3-Oxotetradecanoyl-CoA + NADH (R04739, EC 1.1.1.35). Catalysed by 3-hydroxyacyl-CoA dehydrogenase / enoyl-CoA hydratase / 3-hydroxybutyryl-CoA epimerase: N7E70_026370.
(8) 3-Oxotetradecanoyl-CoA <=> Lauroyl-CoA + Acetyl-CoA. Lauroyl-CoA + Acetyl-CoA <=> CoA + 3-Oxotetradecanoyl-CoA (R03858, EC 2.3.1.16). Catalysed by acetyl-CoA acyltransferase: N7E70_017970.
(9) Lauroyl-CoA <=> 2-trans-Dodecenoyl-CoA. Lauroyl-CoA + FAD <=> 2-trans-Dodecenoyl-CoA + FADH2 (R03857, EC 1.3.8.7). Catalysed by acyl-CoA dehydrogenase: N7E70_009215.
(10) 2-trans-Dodecenoyl-CoA <=> (S)-3-Hydroxydodecanoyl-CoA. (S)-3-Hydroxydodecanoyl-CoA <=> 2-trans-Dodecenoyl-CoA + H2O (R04170, EC 4.2.1.17). Catalysed by 3-hydroxyacyl-CoA dehydrogenase / enoyl-CoA hydratase / 3-hydroxybutyryl-CoA epimerase: N7E70_026370.
(11) (S)-3-Hydroxydodecanoyl-CoA <=> 3-Oxododecanoyl-CoA. (S)-3-Hydroxydodecanoyl-CoA + NAD+ <=> 3-Oxododecanoyl-CoA + NADH + H+ (R04741, EC 1.1.1.35). Catalysed by 3-hydroxyacyl-CoA dehydrogenase / enoyl-CoA hydratase / 3-hydroxybutyryl-CoA epimerase: N7E70_026370.
(12) 3-Oxododecanoyl-CoA <=> Decanoyl-CoA + Acetyl-CoA. Decanoyl-CoA + Acetyl-CoA <=> CoA + 3-Oxododecanoyl-CoA (R04742, EC 2.3.1.16). Catalysed by acetyl-CoA acyltransferase: N7E70_017970.
(13) Decanoyl-CoA <=> trans-Dec-2-enoyl-CoA. Decanoyl-CoA + FAD <=> trans-Dec-2-enoyl-CoA + FADH2 (R04754, EC 1.3.8.7). Catalysed by acyl-CoA dehydrogenase: N7E70_009215.
(14) trans-Dec-2-enoyl-CoA <=> (S)-Hydroxydecanoyl-CoA. (S)-Hydroxydecanoyl-CoA <=> trans-Dec-2-enoyl-CoA + H2O (R04744, EC 4.2.1.17). Catalysed by 3-hydroxyacyl-CoA dehydrogenase / enoyl-CoA hydratase / 3-hydroxybutyryl-CoA epimerase: N7E70_026370.
(15) (S)-Hydroxydecanoyl-CoA <=> 3-Oxodecanoyl-CoA. Reaction R04743.
(16) 3-Oxodecanoyl-CoA <=> Octanoyl-CoA + Acetyl-CoA. Octanoyl-CoA + Acetyl-CoA <=> CoA + 3-Oxodecanoyl-CoA (R03778, EC 2.3.1.16). Catalysed by acetyl-CoA acyltransferase: N7E70_017970.
(17) Octanoyl-CoA <=> trans-Oct-2-enoyl-CoA. Octanoyl-CoA + FAD <=> trans-Oct-2-enoyl-CoA + FADH2 (R03777, EC 1.3.8.7). Catalysed by acyl-CoA dehydrogenase: N7E70_009215.
(18) trans-Oct-2-enoyl-CoA <=> (S)-3-Hydroxyoctanoyl-CoA. (S)-3-Hydroxyoctanoyl-CoA <=> trans-Oct-2-enoyl-CoA + H2O (R04746, EC 4.2.1.17). Catalysed by 3-hydroxyacyl-CoA dehydrogenase / enoyl-CoA hydratase / 3-hydroxybutyryl-CoA epimerase: N7E70_026370.
(19) (S)-3-Hydroxyoctanoyl-CoA <=> 3-Oxooctanoyl-CoA. (S)-3-Hydroxyoctanoyl-CoA + NAD+ <=> 3-Oxooctanoyl-CoA + NADH + H+ (R04745, EC 1.1.1.35). Catalysed by 3-hydroxyacyl-CoA dehydrogenase / enoyl-CoA hydratase / 3-hydroxybutyryl-CoA epimerase: N7E70_026370.
(20) 3-Oxooctanoyl-CoA <=> Hexanoyl-CoA + Acetyl-CoA. Hexanoyl-CoA + Acetyl-CoA <=> CoA + 3-Oxooctanoyl-CoA (R04747, EC 2.3.1.16). Catalysed by acetyl-CoA acyltransferase: N7E70_017970.
(21) Hexanoyl-CoA <=> trans-Hex-2-enoyl-CoA. Hexanoyl-CoA + FAD <=> trans-Hex-2-enoyl-CoA + FADH2 (R04751, EC 1.3.8.7). Catalysed by acyl-CoA dehydrogenase: N7E70_009215.
(22) trans-Hex-2-enoyl-CoA <=> (S)-Hydroxyhexanoyl-CoA. (S)-Hydroxyhexanoyl-CoA <=> trans-Hex-2-enoyl-CoA + H2O (R04749, EC 4.2.1.17). Catalysed by 3-hydroxyacyl-CoA dehydrogenase / enoyl-CoA hydratase / 3-hydroxybutyryl-CoA epimerase: N7E70_026370.
(23) (S)-Hydroxyhexanoyl-CoA <=> 3-Oxohexanoyl-CoA. (S)-Hydroxyhexanoyl-CoA + NAD+ <=> 3-Oxohexanoyl-CoA + NADH + H+ (R04748, EC 1.1.1.35). Catalysed by 3-hydroxyacyl-CoA dehydrogenase / enoyl-CoA hydratase / 3-hydroxybutyryl-CoA epimerase: N7E70_026370.
(24) 3-Oxohexanoyl-CoA <=> Butanoyl-CoA + Acetyl-CoA. Acetyl-CoA + Butanoyl-CoA <=> CoA + 3-Oxohexanoyl-CoA (R01177, EC 2.3.1.16, 2.3.1.9). Catalysed by acetyl-CoA C-acetyltransferase: N7E70_006135; acetyl-CoA acyltransferase: N7E70_017970.
(25) Butanoyl-CoA <=> Crotonoyl-CoA. Butanoyl-CoA + FAD <=> FADH2 + Crotonoyl-CoA (R01175, EC 1.3.8.7). Catalysed by acyl-CoA dehydrogenase: N7E70_009215.
(26) Crotonoyl-CoA <=> (S)-3-Hydroxybutanoyl-CoA. (S)-3-Hydroxybutanoyl-CoA <=> Crotonoyl-CoA + H2O (R03026, EC 4.2.1.17). Catalysed by 3-hydroxyacyl-CoA dehydrogenase / enoyl-CoA hydratase / 3-hydroxybutyryl-CoA epimerase: N7E70_026370.
(27) (S)-3-Hydroxybutanoyl-CoA <=> Acetoacetyl-CoA. (S)-3-Hydroxybutanoyl-CoA + NAD+ <=> Acetoacetyl-CoA + NADH + H+ (R01975, EC 1.1.1.35). Catalysed by 3-hydroxyacyl-CoA dehydrogenase / enoyl-CoA hydratase / 3-hydroxybutyryl-CoA epimerase: N7E70_026370.
(28) Acetoacetyl-CoA <=> Acetyl-CoA. 2 Acetyl-CoA <=> CoA + Acetoacetyl-CoA (R00238, EC 2.3.1.16, 2.3.1.9). Catalysed by acetyl-CoA C-acetyltransferase: N7E70_006135; acetyl-CoA acyltransferase: N7E70_017970.

Pentose phosphate pathway (Pentose phosphate cycle) (module M00004, complete in this genome):
(1) beta-D-Glucose 6-phosphate <=> D-Glucono-1,5-lactone 6-phosphate. beta-D-Glucose 6-phosphate + NADP+ <=> D-Glucono-1,5-lactone 6-phosphate + NADPH + H+ (R02736, EC 1.1.1.363, 1.1.1.49). Catalysed by glucose-6-phosphate 1-dehydrogenase: zwf (N7E70_025810). Alternatively: beta-D-Glucose 6-phosphate + NAD+ <=> D-Glucono-1,5-lactone 6-phosphate + NADH + H+ (R10907, EC 1.1.1.363). Catalysed by glucose-6-phosphate 1-dehydrogenase: zwf.
(2) D-Glucono-1,5-lactone 6-phosphate <=> 6-Phospho-D-gluconate. D-Glucono-1,5-lactone 6-phosphate + H2O <=> 6-Phospho-D-gluconate (R02035, EC 3.1.1.31). Catalysed by 6-phosphogluconolactonase: pgl (N7E70_025815).
(3) 6-Phospho-D-gluconate <=> D-Ribulose 5-phosphate. 6-Phospho-D-gluconate + NADP+ <=> D-Ribulose 5-phosphate + CO2 + NADPH + H+ (R01528, EC 1.1.1.44). Catalysed by 6-phosphogluconate dehydrogenase: gndA (N7E70_001545). Alternatively: 6-Phospho-D-gluconate + NAD+ <=> D-Ribulose 5-phosphate + CO2 + NADH + H+ (R10221, EC 1.1.1.343). Catalysed by 6-phosphogluconate dehydrogenase: gndA.
(4) D-Ribulose 5-phosphate <=> D-Xylulose 5-phosphate (R01529, EC 5.1.3.1). Catalysed by ribulose-phosphate 3-epimerase: rpe (N7E70_002160).
(5) From the product of step 3: D-Ribulose 5-phosphate <=> D-Ribose 5-phosphate. D-Ribose 5-phosphate <=> D-Ribulose 5-phosphate (R01056, EC 5.3.1.6). Catalysed by ribose 5-phosphate isomerase A: rpiA (N7E70_014900).
(6) D-Ribose 5-phosphate + D-Xylulose 5-phosphate <=> Sedoheptulose 7-phosphate + D-Glyceraldehyde 3-phosphate. Sedoheptulose 7-phosphate + D-Glyceraldehyde 3-phosphate <=> D-Ribose 5-phosphate + D-Xylulose 5-phosphate (R01641, EC 2.2.1.1). Catalysed by transketolase: tkt (N7E70_007095).
(7) Sedoheptulose 7-phosphate + D-Glyceraldehyde 3-phosphate <=> D-Erythrose 4-phosphate + D-Fructose 6-phosphate (R08575, EC 2.2.1.2). Catalysed by transaldolase: fsa (N7E70_005715).
(8) D-Erythrose 4-phosphate + D-Xylulose 5-phosphate <=> D-Fructose 6-phosphate + D-Glyceraldehyde 3-phosphate. D-Fructose 6-phosphate + D-Glyceraldehyde 3-phosphate <=> D-Erythrose 4-phosphate + D-Xylulose 5-phosphate (R01067, EC 2.2.1.1). Catalysed by transketolase: tkt.
(9) D-Fructose 6-phosphate <=> alpha-D-Glucose 6-phosphate. alpha-D-Glucose 6-phosphate <=> D-Fructose 6-phosphate (R13199, EC 5.3.1.9). Catalysed by glucose-6-phosphate isomerase: pgi (N7E70_026680).
(10) alpha-D-Glucose 6-phosphate <=> beta-D-Glucose 6-phosphate (R02739, EC 5.3.1.9). Catalysed by glucose-6-phosphate isomerase: pgi.

Valine/isoleucine biosynthesis, pyruvate => valine / 2-oxobutanoate => isoleucine (module M00019, complete in this genome):
(1) Pyruvate <=> (S)-2-Acetolactate. (S)-2-Acetolactate + CO2 <=> 2 Pyruvate (R00226, EC 2.2.1.6). Catalysed by acetolactate synthase I/II/III large subunit: N7E70_003170; acetolactate synthase I/III small subunit: ilvN (N7E70_013505).
(2) (S)-2-Acetolactate <=> 3-Hydroxy-3-methyl-2-oxobutanoic acid (R05071, EC 1.1.1.86). Catalysed by ketol-acid reductoisomerase: ilvC (N7E70_013615).
(3) 3-Hydroxy-3-methyl-2-oxobutanoic acid => (R)-2,3-Dihydroxy-3-methylbutanoate. (R)-2,3-Dihydroxy-3-methylbutanoate + NADP+ <=> 3-Hydroxy-3-methyl-2-oxobutanoic acid + NADPH + H+ (R04440, EC 1.1.1.86). Catalysed by ketol-acid reductoisomerase: ilvC.
  Alternative to steps 2-3: (S)-2-Acetolactate => (R)-2,3-Dihydroxy-3-methylbutanoate. (R)-2,3-Dihydroxy-3-methylbutanoate + NADP+ <=> (S)-2-Acetolactate + NADPH + H+ (R04439, EC 1.1.1.86). Catalysed by ketol-acid reductoisomerase: ilvC.
(4) (R)-2,3-Dihydroxy-3-methylbutanoate <=> 3-Methyl-2-oxobutanoic acid. (R)-2,3-Dihydroxy-3-methylbutanoate <=> 3-Methyl-2-oxobutanoic acid + H2O (R04441, EC 4.2.1.9). Catalysed by dihydroxy-acid dehydratase: ilvD (N7E70_002555).
(5) 3-Methyl-2-oxobutanoic acid <=> L-Valine. Reaction R01214.
(6) New starting compound: 2-Oxobutanoate <=> (S)-2-Aceto-2-hydroxybutanoate. Pyruvate + 2-Oxobutanoate <=> (S)-2-Aceto-2-hydroxybutanoate + CO2 (R08648, EC 2.2.1.6). Catalysed by acetolactate synthase I/II/III large subunit: N7E70_003170; acetolactate synthase I/III small subunit: ilvN.
(7) (S)-2-Aceto-2-hydroxybutanoate <=> (R)-3-Hydroxy-3-methyl-2-oxopentanoate (R05069, EC 1.1.1.86). Catalysed by ketol-acid reductoisomerase: ilvC.
(8) (R)-3-Hydroxy-3-methyl-2-oxopentanoate => (R)-2,3-Dihydroxy-3-methylpentanoate. (R)-2,3-Dihydroxy-3-methylpentanoate + NADP+ <=> (R)-3-Hydroxy-3-methyl-2-oxopentanoate + NADPH + H+ (R05068, EC 1.1.1.86). Catalysed by ketol-acid reductoisomerase: ilvC.
(9) (R)-2,3-Dihydroxy-3-methylpentanoate <=> (S)-3-Methyl-2-oxopentanoic acid. (R)-2,3-Dihydroxy-3-methylpentanoate <=> (S)-3-Methyl-2-oxopentanoic acid + H2O (R05070, EC 4.2.1.9). Catalysed by dihydroxy-acid dehydratase: ilvD.
(10) (S)-3-Methyl-2-oxopentanoic acid <=> L-Isoleucine. Reaction R02199.

De novo purine biosynthesis, PRPP + glutamine => IMP (module M00048, complete in this genome):
(1) 5-Phospho-alpha-D-ribose 1-diphosphate + L-Glutamine <=> 5-Phosphoribosylamine. 5-Phosphoribosylamine + Diphosphate + L-Glutamate <=> L-Glutamine + 5-Phospho-alpha-D-ribose 1-diphosphate + H2O (R01072, EC 2.4.2.14). Catalysed by amidophosphoribosyltransferase: purF (N7E70_022625).
(2) 5-Phosphoribosylamine <=> 5'-Phosphoribosylglycinamide. ATP + 5-Phosphoribosylamine + Glycine <=> ADP + Orthophosphate + 5'-Phosphoribosylglycinamide (R04144, EC 6.3.4.13). Catalysed by phosphoribosylamine---glycine ligase: purD (N7E70_024170).
(3) 5'-Phosphoribosylglycinamide <=> 5'-Phosphoribosyl-N-formylglycinamide. 10-Formyltetrahydrofolate + 5'-Phosphoribosylglycinamide <=> Tetrahydrofolate + 5'-Phosphoribosyl-N-formylglycinamide (R04325, EC 2.1.2.2). Catalysed by phosphoribosylglycinamide formyltransferase 1: purN (N7E70_022200).
(4) 5'-Phosphoribosyl-N-formylglycinamide <=> 2-(Formamido)-N1-(5'-phosphoribosyl)acetamidine. ATP + 5'-Phosphoribosyl-N-formylglycinamide + L-Glutamine + H2O <=> ADP + Orthophosphate + 2-(Formamido)-N1-(5'-phosphoribosyl)acetamidine + L-Glutamate (R04463, EC 6.3.5.3). Catalysed by phosphoribosylformylglycinamidine synthase subunit PurS: purS (N7E70_019305); phosphoribosylformylglycinamidine synthase subunit PurQ / glutaminase: purQ (N7E70_019310); phosphoribosylformylglycinamidine synthase subunit PurL: purL (N7E70_019330).
(5) 2-(Formamido)-N1-(5'-phosphoribosyl)acetamidine <=> Aminoimidazole ribotide. ATP + 2-(Formamido)-N1-(5'-phosphoribosyl)acetamidine <=> ADP + Orthophosphate + Aminoimidazole ribotide (R04208, EC 6.3.3.1). Catalysed by phosphoribosylformylglycinamidine cyclo-ligase: purM (N7E70_022195).
(6) Aminoimidazole ribotide <=> 5-Carboxyamino-1-(5-phospho-D-ribosyl)imidazole. Reaction R07404.
(7) 5-Carboxyamino-1-(5-phospho-D-ribosyl)imidazole <=> 1-(5-Phospho-D-ribosyl)-5-amino-4-imidazolecarboxylate. Reaction R07405.
(8) 1-(5-Phospho-D-ribosyl)-5-amino-4-imidazolecarboxylate <=> 1-(5'-Phosphoribosyl)-5-amino-4-(N-succinocarboxamide)-imidazole. Reaction R04591.
(9) 1-(5'-Phosphoribosyl)-5-amino-4-(N-succinocarboxamide)-imidazole <=> 1-(5'-Phosphoribosyl)-5-amino-4-imidazolecarboxamide. 1-(5'-Phosphoribosyl)-5-amino-4-(N-succinocarboxamide)-imidazole <=> Fumarate + 1-(5'-Phosphoribosyl)-5-amino-4-imidazolecarboxamide (R04559, EC 4.3.2.2). Catalysed by adenylosuccinate lyase: purB (N7E70_014940).
(10) 1-(5'-Phosphoribosyl)-5-amino-4-imidazolecarboxamide <=> 1-(5'-Phosphoribosyl)-5-formamido-4-imidazolecarboxamide. 10-Formyltetrahydrofolate + 1-(5'-Phosphoribosyl)-5-amino-4-imidazolecarboxamide <=> Tetrahydrofolate + 1-(5'-Phosphoribosyl)-5-formamido-4-imidazolecarboxamide (R04560, EC 2.1.2.3). Catalysed by phosphoribosylaminoimidazolecarboxamide formyltransferase / IMP cyclohydrolase: purH (N7E70_005610).
(11) 1-(5'-Phosphoribosyl)-5-formamido-4-imidazolecarboxamide <=> IMP. IMP + H2O <=> 1-(5'-Phosphoribosyl)-5-formamido-4-imidazolecarboxamide (R01127, EC 3.5.4.10). Catalysed by phosphoribosylaminoimidazolecarboxamide formyltransferase / IMP cyclohydrolase: purH.

Lysine biosynthesis, succinyl-DAP pathway, aspartate => lysine (module M00016, complete in this genome):
(1) L-Aspartate <=> 4-Phospho-L-aspartate. Reaction R00480.
(2) 4-Phospho-L-aspartate <=> L-Aspartate 4-semialdehyde. Reaction R02291.
(3) L-Aspartate 4-semialdehyde <=> (2S,4S)-4-Hydroxy-2,3,4,5-tetrahydrodipicolinate. L-Aspartate 4-semialdehyde + Pyruvate <=> (2S,4S)-4-Hydroxy-2,3,4,5-tetrahydrodipicolinate + H2O (R10147, EC 4.3.3.7). Catalysed by 4-hydroxy-tetrahydrodipicolinate synthase: N7E70_019630.
(4) (2S,4S)-4-Hydroxy-2,3,4,5-tetrahydrodipicolinate <=> 2,3,4,5-Tetrahydrodipicolinate. 2,3,4,5-Tetrahydrodipicolinate + NAD+ + H2O <=> (2S,4S)-4-Hydroxy-2,3,4,5-tetrahydrodipicolinate + NADH + H+ (R04198, EC 1.17.1.8). Catalysed by 4-hydroxy-tetrahydrodipicolinate reductase: dapB (N7E70_003270), dapB (N7E70_016755). Alternatively: 2,3,4,5-Tetrahydrodipicolinate + NADP+ + H2O <=> (2S,4S)-4-Hydroxy-2,3,4,5-tetrahydrodipicolinate + NADPH + H+ (R04199, EC 1.17.1.8). Catalysed by 4-hydroxy-tetrahydrodipicolinate reductase: dapB.
(5) 2,3,4,5-Tetrahydrodipicolinate <=> N-Succinyl-2-L-amino-6-oxoheptanedioate. Succinyl-CoA + 2,3,4,5-Tetrahydrodipicolinate + H2O <=> CoA + N-Succinyl-2-L-amino-6-oxoheptanedioate (R04365, EC 2.3.1.117). Catalysed by 2,3,4,5-tetrahydropyridine-2,6-dicarboxylate N-succinyltransferase: dapD (N7E70_027015).
(6) N-Succinyl-2-L-amino-6-oxoheptanedioate <=> N-Succinyl-LL-2,6-diaminoheptanedioate. N-Succinyl-LL-2,6-diaminoheptanedioate + 2-Oxoglutarate <=> N-Succinyl-2-L-amino-6-oxoheptanedioate + L-Glutamate (R04475, EC 2.6.1.17). Catalysed by acetylornithine/N-succinyldiaminopimelate aminotransferase: N7E70_026290.
(7) N-Succinyl-LL-2,6-diaminoheptanedioate <=> LL-2,6-Diaminoheptanedioate. N-Succinyl-LL-2,6-diaminoheptanedioate + H2O <=> Succinate + LL-2,6-Diaminoheptanedioate (R02734, EC 3.5.1.18). Catalysed by succinyl-diaminopimelate desuccinylase: dapE (N7E70_027045).
(8) LL-2,6-Diaminoheptanedioate <=> meso-2,6-Diaminoheptanedioate (R02735, EC 5.1.1.7). Catalysed by diaminopimelate epimerase: dapF (N7E70_004530).
(9) meso-2,6-Diaminoheptanedioate <=> L-Lysine. meso-2,6-Diaminoheptanedioate <=> L-Lysine + CO2 (R00451, EC 4.1.1.20). Catalysed by diaminopimelate decarboxylase: lysA (N7E70_008150).

Histidine biosynthesis, PRPP => histidine (module M00026, complete in this genome):
(1) 5-Phospho-alpha-D-ribose 1-diphosphate <=> 1-(5-Phospho-D-ribosyl)-ATP. 1-(5-Phospho-D-ribosyl)-ATP + Diphosphate <=> ATP + 5-Phospho-alpha-D-ribose 1-diphosphate (R01071, EC 2.4.2.17). Catalysed by ATP phosphoribosyltransferase: hisG (N7E70_025465); ATP phosphoribosyltransferase regulatory subunit: N7E70_025470.
(2) 1-(5-Phospho-D-ribosyl)-ATP <=> Phosphoribosyl-AMP. Reaction R04035.
(3) Phosphoribosyl-AMP <=> 5-(5-Phospho-D-ribosylaminoformimino)-1-(5-phosphoribosyl)-imidazole-4-carboxamide. Phosphoribosyl-AMP + H2O <=> 5-(5-Phospho-D-ribosylaminoformimino)-1-(5-phosphoribosyl)-imidazole-4-carboxamide (R04037, EC 3.5.4.19). Catalysed by phosphoribosyl-AMP cyclohydrolase: hisI (N7E70_016465).
(4) 5-(5-Phospho-D-ribosylaminoformimino)-1-(5-phosphoribosyl)-imidazole-4-carboxamide <=> N-(5'-Phospho-D-1'-ribulosylformimino)-5-amino-1-(5''-phospho-D-ribosyl)-4-imidazolecarboxamide. Reaction R04640.
(5) N-(5'-Phospho-D-1'-ribulosylformimino)-5-amino-1-(5''-phospho-D-ribosyl)-4-imidazolecarboxamide <=> D-erythro-1-(Imidazol-4-yl)glycerol 3-phosphate. N-(5'-Phospho-D-1'-ribulosylformimino)-5-amino-1-(5''-phospho-D-ribosyl)-4-imidazolecarboxamide + L-Glutamine <=> D-erythro-1-(Imidazol-4-yl)glycerol 3-phosphate + 1-(5'-Phosphoribosyl)-5-amino-4-imidazolecarboxamide + L-Glutamate (R04558, EC 4.3.2.10). Catalysed by imidazole glycerol-phosphate synthase subunit HisF: hisF (N7E70_003640); imidazole glycerol-phosphate synthase subunit HisH: hisH (N7E70_003655).
(6) D-erythro-1-(Imidazol-4-yl)glycerol 3-phosphate <=> 3-(Imidazol-4-yl)-2-oxopropyl phosphate. Reaction R03457.
(7) 3-(Imidazol-4-yl)-2-oxopropyl phosphate <=> L-Histidinol phosphate. Reaction R03243.
(8) L-Histidinol phosphate <=> L-Histidinol. L-Histidinol phosphate + H2O <=> L-Histidinol + Orthophosphate (R03013, EC 3.1.3.15). Catalysed by histidinol-phosphatase: hisN (N7E70_009885).
(9) L-Histidinol <=> L-Histidinal. L-Histidinol + NAD+ <=> L-Histidinal + NADH + H+ (R03012, EC 1.1.1.23). Catalysed by histidinol dehydrogenase: hisD (N7E70_025965).
(10) L-Histidinal <=> L-Histidine. L-Histidinal + H2O + NAD+ <=> L-Histidine + NADH + H+ (R01163, EC 1.1.1.23). Catalysed by histidinol dehydrogenase: hisD.

Citrate cycle, second carbon oxidation, 2-oxoglutarate => oxaloacetate (module M00011, complete in this genome):
(1) 2-Oxoglutarate + Enzyme N6-(lipoyl)lysine => [Dihydrolipoyllysine-residue succinyltransferase] S-succinyldihydrolipoyllysine. Reaction R00621 then R03316 or R01700.
(2) [Dihydrolipoyllysine-residue succinyltransferase] S-succinyldihydrolipoyllysine => Succinyl-CoA + Enzyme N6-(dihydrolipoyl)lysine. Succinyl-CoA + Enzyme N6-(dihydrolipoyl)lysine <=> CoA + [Dihydrolipoyllysine-residue succinyltransferase] S-succinyldihydrolipoyllysine (R02570, EC 2.3.1.61). Catalysed by 2-oxoglutarate dehydrogenase E2 component (dihydrolipoamide succinyltransferase): odhB (N7E70_004625).
(3) Enzyme N6-(dihydrolipoyl)lysine <=> Enzyme N6-(lipoyl)lysine. Enzyme N6-(dihydrolipoyl)lysine + NAD+ <=> Enzyme N6-(lipoyl)lysine + NADH + H+ (R07618, EC 1.8.1.4). Catalysed by dihydrolipoyl dehydrogenase: lpdA (N7E70_004655), lpdA (N7E70_007840), lpdA (N7E70_018700).
  Alternative to steps 1-2: 2-Oxoglutarate <=> Succinyl-CoA. 2 Reduced ferredoxin + Succinyl-CoA + CO2 + 2 H+ <=> 2 Oxidized ferredoxin + 2-Oxoglutarate + CoA (R01197, EC 1.2.7.3). Catalysed by 2-oxoglutarate ferredoxin oxidoreductase subunit delta: N7E70_028625.
(4) Succinyl-CoA <=> Succinate. ATP + Succinate + CoA <=> ADP + Orthophosphate + Succinyl-CoA (R00405, EC 6.2.1.5). Catalysed by succinyl-CoA synthetase alpha subunit: sucD (N7E70_004615); succinyl-CoA synthetase beta subunit: sucC (N7E70_004610).
(5) Succinate <=> Fumarate. Quinone + Succinate <=> Hydroquinone + Fumarate (R02164, EC 1.3.5.1). Catalysed by succinate dehydrogenase flavoprotein subunit: sdhA (N7E70_004790); succinate dehydrogenase membrane anchor subunit: sdhD (N7E70_004785).
(6) Fumarate <=> (S)-Malate. (S)-Malate <=> Fumarate + H2O (R01082, EC 4.2.1.2). Catalysed by fumarate hydratase, class II: fumC (N7E70_020865).
(7) (S)-Malate <=> Oxaloacetate. (S)-Malate + NAD+ <=> Oxaloacetate + NADH + H+ (R00342, EC 1.1.1.37). Catalysed by malate dehydrogenase: mdh (N7E70_004605).

Glycolysis (Embden-Meyerhof pathway), glucose => pyruvate (module M00001, complete in this genome):
(1) alpha-D-Glucose <=> alpha-D-Glucose 6-phosphate. Reaction R01786 or R02189 or R09085.
(2) alpha-D-Glucose 6-phosphate <=> D-Fructose 6-phosphate. Reaction R13199 (pgi), as in step 9 of module M00004.
(3) D-Fructose 6-phosphate <=> D-Fructose 1,6-bisphosphate. Reaction R00756 or R05805.
